One subsystem of 556258.0 (lanl/friendlyNets), a genome-scale metabolic model of Bacteroides sp. D1: 36 reactions and 20 genes.
The model file names no subsystems; reactions are grouped by the subsystem or pathway that their identifiers have in BiGG, VMH, KEGG or MetaCyc, so a group may be only a fragment of its pathway.

1. (3R)-3-Hydroxybutanoyl-[acyl-carrier-protein] hydro-lyase, EC 2.3.1.85, 2.3.1.86, 4.2.1.58
   (R)-3-Hydroxyoctanoyl-[acyl-carrier protein] ⇌ (2E)-Octenoyl-[acp] + H2O  (cytosol)
   Genes: EEO50023.2

2. Octanoyl-[acyl-carrier protein]:malonyl-CoA C-acyltransferase(decarboxylating, oxoacyl- and enoyl-reducing), EC 1.3.1.9, 2.3.1.86
   NADH + H+ + (2E)-Octenoyl-[acp] → NAD + Octanoyl-ACP  (cytosol)
   Genes: EEO50013.1

3. fatty-acyl-ACP hydrolase, EC 3.1.2.-, 3.1.2.14
   Octanoyl-ACP + H2O → octanoate + H+ + ACP  (cytosol)
   Genes: EEO50828.1

4. [Acyl-carrier-protein] acetyltransferase
   hexadecanoyl-acp + CoA + H+ ⇌ Palmitoyl-CoA + ACP  (cytosol)
   Genes: EEO52543.1

5. Malonyl-CoA:[acyl-carrier-protein] S-malonyltransferase, EC 2.3.1.39, 2.3.1.85, 2.3.1.86
   H+ + Malonyl-CoA + ACP ⇌ CoA + Malonyl-acyl-carrierprotein-  (cytosol)
   Genes: EEO48511.1 or EEO52543.1

6. butyryl-[acyl-carrier protein]:malonyl-[acyl-carrier-protein] C-acyltransferase (decarboxylating), EC 2.3.1.179, 2.3.1.180, 2.3.1.41
   Butyryl-ACP + Malonyl-acyl-carrierprotein- → 3-Oxohexanoyl-[acp] + CO2 + ACP  (cytosol)
   Genes: EEO48512.1

7. (3R)-3-Hydroxyhexanoyl-[acyl-carrier-protein]:NADP+ oxidoreductase, EC 1.1.1.100, 2.3.1.85, 2.3.1.86
   D-3-Hydroxyhexanoyl-[acp] + NADP ⇌ NADPH + 3-Oxohexanoyl-[acp]  (cytosol)
   Genes: EEO50337.1

8. acetyl-CoA:[acyl-carrier-protein] S-acetyltransferase, EC 2.3.1.179, 2.3.1.180, 2.3.1.38
   Acetyl-CoA + ACP ⇌ CoA + Acetyl-ACP  (cytosol)
   Genes: EEO48511.1

9. Acyl-[acyl-carrier-protein]:malonyl-[acyl-carrier-protein] C-acyltransferase (decarboxylating), EC 2.3.1.179, 2.3.1.180, 2.3.1.41
   Acetyl-ACP + Malonyl-acyl-carrierprotein- → CO2 + Acetoacetyl-ACP + ACP  (cytosol)
   Genes: EEO48512.1

10. (3R)-3-Hydroxybutanoyl-[acyl-carrier protein]:NADP+ oxidoreductase, EC 1.1.1.100, 2.3.1.85, 2.3.1.86
   NADP + (R)-3-Hydroxybutanoyl-[acyl-carrier protein] ⇌ NADPH + Acetoacetyl-ACP  (cytosol)
   Genes: EEO50337.1

11. hexanoyl-[acyl-carrier protein]:malonyl-[acyl-carrier-protein] C-acyltransferase (decarboxylating), EC 2.3.1.179, 2.3.1.180, 2.3.1.41
   Hexanoyl-ACP + H+ + Malonyl-acyl-carrierprotein- → 3-oxooctanoyl-acp + CO2 + ACP  (cytosol)
   Genes: EEO48512.1

12. (3R)-3-Hydroxyoctanoyl-[acyl-carrier-protein]:NADP+ oxidoreductase, EC 1.1.1.100, 2.3.1.85, 2.3.1.86
   NADP + (R)-3-Hydroxyoctanoyl-[acyl-carrier protein] ⇌ NADPH + H+ + 3-oxooctanoyl-acp  (cytosol)
   Genes: EEO50337.1

13. FabH, EC 2.3.1.180
   Acetyl-CoA + Malonyl-acyl-carrierprotein- → Acetoacetyl-ACP + CoA + CO2  (cytosol)
   Genes: EEO53013.1 or EEO49786.1

14. Decanoyl-[acyl-carrier protein]:malonyl-[acyl-carrier-protein] C-acyltransferase (decarboxylating), EC 2.3.1.179, 2.3.1.180, 2.3.1.41
   Decanoyl-ACP + Malonyl-acyl-carrierprotein- → 3-oxododecanoyl-acp + CO2 + ACP  (cytosol)
   Genes: EEO48512.1

15. (3R)-3-Hydroxydodecanoyl-[acyl-carrier-protein]:NADP+ oxidoreductase, EC 1.1.1.100, 2.3.1.85, 2.3.1.86
   D-3-Hydroxydodecanoyl-[acp] + NADP ⇌ NADPH + 3-oxododecanoyl-acp  (cytosol)
   Genes: EEO50337.1

16. dodecanoyl-[acyl-carrier-protein]:malonyl-[acyl-carrier-protein] C-acyltransferase (decarboxylating), EC 2.3.1.179, 2.3.1.180, 2.3.1.41
   Dodecanoyl-ACP + Malonyl-acyl-carrierprotein- → 3-oxotetradecanoyl-acp + CO2 + ACP  (cytosol)
   Genes: EEO48512.1

17. (3R)-3-Hydroxytetradecanoyl-[acyl-carrier-protein]:NADP+ oxidoreductase, EC 1.1.1.100, 2.3.1.85, 2.3.1.86
   NADP + HMA ⇌ NADPH + 3-oxotetradecanoyl-acp  (cytosol)
   Genes: EEO50337.1

18. Tetradecanoyl-[acyl-carrier protein]:malonyl-[acyl-carrier-protein] C-acyltransferase (decarboxylating), EC 2.3.1.179, 2.3.1.180, 2.3.1.41
   Myristoyl-ACP + Malonyl-acyl-carrierprotein- → CO2 + 3-oxohexadecanoyl-acp + ACP  (cytosol)
   Genes: EEO48512.1

19. (3R)-3-Hydroxypalmitoyl-[acyl-carrier-protein]:NADP+ oxidoreductase, EC 1.1.1.100, 2.3.1.85, 2.3.1.86
   R-3-hydroxypalmitoyl-acyl-carrierprotein- + NADP ⇌ 3-oxohexadecanoyl-acp + NADPH  (cytosol)
   Genes: EEO50337.1

20. Octanoyl-[acyl-carrier protein]:malonyl-[acyl-carrier-protein] C-acyltransferase (decarboxylating), EC 2.3.1.179, 2.3.1.180, 2.3.1.41
   Octanoyl-ACP + Malonyl-acyl-carrierprotein- → CO2 + 3-oxodecanoyl-acp + ACP  (cytosol)
   Genes: EEO48512.1

21. (3R)-3-Hydroxydecanoyl-[acyl-carrier-protein]:NADP+ oxidoreductase, EC 1.1.1.100, 2.3.1.85, 2.3.1.86
   (R)-3-Hydroxydecanoyl-[acyl-carrier protein] + NADP ⇌ 3-oxodecanoyl-acp + NADPH + H+  (cytosol)
   Genes: EEO50337.1

22. (3R)-3-Hydroxybutanoyl-[acyl-carrier-protein] hydro-lyase, EC 4.2.1.58
   (R)-3-Hydroxybutanoyl-[acyl-carrier protein] ⇌ But-2-enoyl-[acyl-carrier protein] + H2O  (cytosol)
   Genes: EEO50023.2

23. Butyryl-[acyl-carrier protein]:malonyl-CoA C-acyltransferase(decarboxylating, oxoacyl- and enoyl-reducing), EC 1.3.1.9, 2.3.1.86
   NADH + 2 H+ + But-2-enoyl-[acyl-carrier protein] → NAD + Butyryl-ACP  (cytosol)
   Genes: EEO50013.1

24. Decanoyl-[acyl-carrier protein]:malonyl-CoA C-acyltransferase(decarboxylating, oxoacyl- and enoyl-reducing), EC 1.3.1.9, 2.3.1.86
   (2E)-Decenoyl-[acp] + NADH + 2 H+ → NAD + Decanoyl-ACP  (cytosol)
   Genes: EEO50013.1

25. fatty-acyl-ACP hydrolase, EC 3.1.2.-, 3.1.2.14
   H2O + Decanoyl-ACP → Decanoate + H+ + ACP  (cytosol)
   Genes: EEO50828.1

26. (3R)-3-Hydroxybutanoyl-[acyl-carrier-protein] hydro-lyase, EC 2.3.1.85, 2.3.1.86, 4.2.1.58
   D-3-Hydroxyhexanoyl-[acp] ⇌ (2E)-Hexenoyl-[acp] + H2O  (cytosol)
   Genes: EEO50023.2

27. Hexanoyl-[acyl-carrier protein]:malonyl-CoA C-acyltransferase(decarboxylating, oxoacyl- and enoyl-reducing), EC 1.3.1.9, 2.3.1.86
   NADH + H+ + (2E)-Hexenoyl-[acp] → NAD + Hexanoyl-ACP  (cytosol)
   Genes: EEO50013.1

28. (3R)-3-Hydroxybutanoyl-[acyl-carrier-protein] hydro-lyase, EC 2.3.1.85, 2.3.1.86, 4.2.1.58
   D-3-Hydroxydodecanoyl-[acp] ⇌ H2O + (2E)-Dodecenoyl-[acp]  (cytosol)
   Genes: EEO50023.2

29. Dodecanoyl-[acyl-carrier protein]:malonyl-CoA C-acyltransferase(decarboxylating, oxoacyl- and enoyl-reducing), EC 1.3.1.9, 2.3.1.86
   (2E)-Dodecenoyl-[acp] + NADH + 2 H+ → Dodecanoyl-ACP + NAD  (cytosol)
   Genes: EEO50013.1

30. Dodecanoyl-[acyl-carrier-protein] hydrolase, EC 3.1.2.14, 3.1.2.21
   H2O + Dodecanoyl-ACP → ddca + H+ + ACP  (cytosol)
   Genes: EEO50828.1

31. Acetyl-CoA:carbon-dioxide ligase (ADP-forming), EC 6.4.1.2
   ATP + Acetyl-CoA + H2CO3 → ADP + Phosphate + H+ + Malonyl-CoA  (cytosol)
   Genes: EEO51757.1 or EEO50694.1 or EEO51940.1 or EEO51758.1 or EEO48866.2 or EEO50696.1 or EEO51757.1 or EEO50694.1

32. Tetradecanoyl-[acyl-carrier protein]:malonyl-CoA C-acyltransferase(decarboxylating, oxoacyl- and enoyl-reducing), EC 1.3.1.9, 2.3.1.86
   (2E)-Tetradecenoyl-[acp] + NADH + 2 H+ → NAD + Myristoyl-ACP  (cytosol)
   Genes: EEO50013.1

33. (3R)-3-Hydroxypalmitoyl-[acyl-carrier-protein] hydro-lyase, EC 2.3.1.85, 2.3.1.86, 4.2.1.61
   R-3-hydroxypalmitoyl-acyl-carrierprotein- ⇌ H2O + (2E)-Hexadecenoyl-[acp]  (cytosol)
   Genes: EEO50023.2

34. Hexadecanoyl-[acyl-carrier protein]:malonyl-CoA C-acyltransferase(decarboxylating, oxoacyl- and enoyl-reducing), EC 1.3.1.9, 2.3.1.86
   (2E)-Hexadecenoyl-[acp] + NADH + H+ → NAD + hexadecanoyl-acp  (cytosol)
   Genes: EEO50013.1

35. Oleoyl-[acyl-carrier-protein] hydrolase, EC 2.3.1.85, 3.1.2.14
   H2O + hexadecanoyl-acp → Palmitate + ACP  (cytosol)
   Genes: EEO50828.1

36. Palmitate:CoA ligase (AMP-forming), EC 6.2.1.3
   ATP + CoA + Palmitate → PPi + AMP + H+ + Palmitoyl-CoA  (cytosol)
   Genes: EEO49593.1 or EEO51162.1 or EEO48350.1 or EEO50960.1 or EEO49102.1

Subsystem: Fatty acid biosynthesis